Biotin metabolism in an organism or community that the file does not name
Subsystem of Full_Data_Base.xml (MarindeMasLab/THG_The-Human-GEM-protocol), a genome-scale metabolic model of an organism or community that the file does not name. It holds 14 reactions and 7 genes.

1. R10119_cytosol, EC 2.3.1.41
   Glutaryl-[acp] methyl ester + Malonyl-[acyl-carrier protein] => 3-Ketopimeloyl-[acp] methyl ester + CO2 + Acyl-carrier protein  (cytosol)
   Genes: OXSM

2. R10119_mitochondria, EC 2.3.1.41
   Glutaryl-[acp] methyl ester + Malonyl-[acyl-carrier protein] => 3-Ketopimeloyl-[acp] methyl ester + CO2 + Acyl-carrier protein  (mitochondrion)
   Genes: OXSM

3. R01074_cytosol, EC 6.3.4.9
   ATP + Biotin + H+ => Diphosphate + Biotinyl-5'-AMP  (cytosol)
   Genes: HLCS or PANK4 or PANK3 or PANK2 or PANK1

4. R05145_cytosol, EC 6.3.4.9
   Biotinyl-5'-AMP + Apo-[carboxylase] => AMP + Holo-[carboxylase] + H+  (cytosol)
   Genes: HLCS or PANK4 or PANK3 or PANK2 or PANK1

5. R01074_endoplasmic reticulum, EC 6.3.4.9
   ATP + Biotin + H+ => Diphosphate + Biotinyl-5'-AMP  (endoplasmic reticulum)
   Genes: PANK1

6. R05145_endoplasmic reticulum, EC 6.3.4.9
   Biotinyl-5'-AMP + Apo-[carboxylase] => AMP + Holo-[carboxylase] + H+  (endoplasmic reticulum)
   Genes: PANK1

7. R01074_nucleus, EC 6.3.4.9
   ATP + Biotin + H+ => Diphosphate + Biotinyl-5'-AMP  (nucleus)
   Genes: PANK3 or PANK2 or PANK1 or PANK4

8. R05145_nucleus, EC 6.3.4.9
   Biotinyl-5'-AMP + Apo-[carboxylase] => AMP + Holo-[carboxylase] + H+  (nucleus)
   Genes: PANK3 or PANK2 or PANK1 or PANK4

9. R01077_extracellular, EC 3.5.1.12
   Biocytin + H2O => Biotin + L-Lysine  (extracellular space)
   Genes: BTD

10. R01077_mitochondria, EC 3.5.1.12
   Biocytin + H2O => Biotin + L-Lysine  (mitochondrion)
   Genes: BTD

11. R01074_mitochondria, EC 6.3.4.9
   ATP + Biotin + H+ => Diphosphate + Biotinyl-5'-AMP  (mitochondrion)
   Genes: PANK2

12. R05145_mitochondria, EC 6.3.4.9
   Biotinyl-5'-AMP + Apo-[carboxylase] => AMP + Holo-[carboxylase] + H+  (mitochondrion)
   Genes: PANK2

13. R10115_cytosol, EC 2.3.1.41
   Malonyl-[acp] methyl ester + Malonyl-[acyl-carrier protein] => 3-Ketoglutaryl-[acp] methyl ester + CO2 + Acyl-carrier protein  (cytosol)
   Genes: OXSM

14. R10115_mitochondria, EC 2.3.1.41
   Malonyl-[acp] methyl ester + Malonyl-[acyl-carrier protein] => 3-Ketoglutaryl-[acp] methyl ester + CO2 + Acyl-carrier protein  (mitochondrion)
   Genes: OXSM